Ubiquinone and other terpenoid-quinone biosynthesis in Lachnoclostridium nov ERR1203939
Subsystem of AGORA2 Lachnoclostridium nov ERR1203939, a genome-scale metabolic model of Lachnoclostridium nov ERR1203939, version 2.01. It holds 14 reactions and 3 genes.
Reactions are grouped by the subsystem they have in other AGORA2 strains.

- chorismate => 4-hydroxybenzoate + Pyruvate in the cytoplasm. Chorismate pyruvate lyase (EC 4.1.3.40), no gene assigned.
- 4-hydroxybenzoate + all-trans-Octaprenyl diphosphate => 3-Octaprenyl-4-hydroxybenzoate + Diphosphate in the cytoplasm. Hydroxybenzoate octaprenyltransferase (EC 2.5.1.39), no gene assigned.
- 3-Octaprenyl-4-hydroxybenzoate + H+ => 2-Octaprenylphenol + CO2 in the cytoplasm. Octaprenyl-hydroxybenzoate decarboxylase (EC 4.1.1.-), encoded by ERR1203939.contigs.RAST.CDS.2393 or ERR1203939.contigs.RAST.CDS.2392.
- 2-Octaprenylphenol + 2 ATP + 3 H2O + NAD+ => 2-Octaprenyl-6-hydroxyphenol + 2 ADP + 3 H+ + NADH + 2 phosphate in the cytoplasm. 2-Octaprenylphenol hydroxylase (anaerobic), no gene assigned.
- 2-Octaprenyl-6-hydroxyphenol + S-Adenosyl-L-methionine => 2-Octaprenyl-6-methoxyphenol + S-Adenosyl-L-homocysteine + H+ in the cytoplasm. 2-octaprenyl-6-hydroxyphenol methylase (EC 2.1.1.222, 2.1.1.64), no gene assigned.
- 2-Octaprenyl-6-methoxyphenol + 2 ATP + 3 H2O + NAD+ => 2-Octaprenyl-6-methoxy-1,4-benzoquinol + 2 ADP + 3 H+ + NADH + 2 phosphate in the cytoplasm. 2-octaprenyl-6-methoxyphenol hydroxylase (anaerobic) (EC 1.14.13.-), no gene assigned.
- 2-Octaprenyl-6-methoxy-1,4-benzoquinol + S-Adenosyl-L-methionine => 2-Octaprenyl-3-methyl-6-methoxy- 1,4-benzoquinol + S-Adenosyl-L-homocysteine + H+ in the cytoplasm. 2-Octaprenyl-6-methoxy-benzoquinol methylase (EC 2.1.1.201), no gene assigned.
- 2-Octaprenyl-3-methyl-6-methoxy- 1,4-benzoquinol + 2 ATP + 3 H2O + NAD+ => 2-Octaprenyl-3-methyl-5-hydroxy-6-methoxy-1,4-benzoquinol + 2 ADP + 3 H+ + NADH + 2 phosphate in the cytoplasm. 2-Octaprenyl-3-methyl-6-methoxy-1,4-benzoquinol hydroxylase (anaerobic) (EC 1.14.13.-), no gene assigned.
- 2-Octaprenyl-3-methyl-5-hydroxy-6-methoxy-1,4-benzoquinol + S-Adenosyl-L-methionine => S-Adenosyl-L-homocysteine + H+ + Ubiquinol-8 in the cytoplasm. 3-Dimethylubiquinonol 3-methyltransferase (EC 2.1.1.64), no gene assigned.
- S-Adenosyl-L-homocysteine + H+ + Menaquinone 7 => 2-Demethylmenaquinone 7 + S-Adenosyl-L-methionine in the cytoplasm. S-adenosylmethione:2-demthylmenaquinone methyltransferase (menaquinone 7), reversed (EC 2.1.1.163), no gene assigned.
- 2-Demethylmenaquinone 7 + CO2 + NADH + Diphosphate => 1,4-Dihydroxy-2-naphthoate + all-trans-Heptaprenyl diphosphate + NAD+ in the cytoplasm. 1,4-dihydroxy-2-naphthoate polyprenyltransferase (EC 2.5.1.74), no gene assigned.
- 1,4-Dihydroxy-2-naphthoate + H+ + all-trans-Octaprenyl diphosphate => 2-Demethylmenaquinol 8 + CO2 + Diphosphate in the cytoplasm. 1,4-dihydroxy-2-naphthoate octaprenyltransferase (EC 2.5.1.74), no gene assigned.
- 2-Demethylmenaquinone 8 + S-Adenosyl-L-methionine => S-Adenosyl-L-homocysteine + H+ + Menaquinone 8 in the cytoplasm. S-adenosylmethione:2-demthylmenaquinone methyltransferase (menaquinone 8), encoded by ERR1203939.contigs.RAST.CDS.2219.
- S-Adenosyl-L-methionine + Demethylphylloquinone <=> S-Adenosyl-L-homocysteine + H+ + phylloquinone in the cytoplasm. 2-heptaprenyl-1,4-naphthoquinone methyltransferase (EC 2.1.1.163) (EC 2.1.1.-), encoded by ERR1203939.contigs.RAST.CDS.2219.

Genes: ERR1203939.contigs.RAST.CDS.2219, ERR1203939.contigs.RAST.CDS.2393, ERR1203939.contigs.RAST.CDS.2392